Glycolysis/gluconeogenesis in Acinetobacter baumannii AB TG2030
Subsystem of AGORA2 Acinetobacter baumannii AB TG2030, a genome-scale metabolic model of Acinetobacter baumannii AB TG2030, version 2.01. It holds 25 reactions and 33 genes.

reaction | equation | compartment | EC | gene rule | PMID
ALCD2x: alcohol dehydrogenase (ethanol) | Ethanol + Nicotinamide adenine dinucleotide <=> Acetaldehyde + proton + Nicotinamide adenine dinucleotide - reduced | cytosol | 1.1.1.1, 1.1.1.71 | B776_RS0108600 or B776_RS0100190 or B776_RS0110500 or B776_RS0118275 or B776_RS0117730 | -
ALDD2x: Aldehyde Dehydrogenase (Acetaldehyde, NAD) | Acetaldehyde + Water + Nicotinamide adenine dinucleotide => Acetate + 2 proton + Nicotinamide adenine dinucleotide - reduced | cytosol | 1.2.1.3, 1.2.1.5 | B776_RS0117960 or B776_RS0108905 or B776_RS0101140 or B776_RS0108185 or B776_RS0100175 | -
ACS: Acetyl Coenzyme A Synthetase | Acetate + ATP + Coenzyme A => Acetyl-CoA + AMP + Diphosphate | cytosol | 6.2.1.1 | B776_RS0112150 | -
PDHbr: pyruvate dehydrogenase (dihydrolipoamide) reversible | S-Acetyldihydrolipoamide + Coenzyme A <=> Acetyl-CoA + dihydrolipoamide | cytosol | 2.3.1.12 | B776_RS0112245 or B776_RS0104665 | -
PDHc: pyruvate dehydrogenase (dihydrolipoamide dehydrogenase) | dihydrolipoamide + Nicotinamide adenine dinucleotide => proton + lipoamide + Nicotinamide adenine dinucleotide - reduced | cytosol | 1.8.1.4 | B776_RS0102175 or B776_RS0110585 or B776_RS0104660 | -
THMPPC: Thiamin diphosphate carboxylase | Acetaldehyde + Thiamine diphosphate <=> Hydroxy ethyl Thiamin diphosphate | cytosol | - | B776_RS0108895 | -
ALDD8x: aldehyde dehydrogenase D glyceraldehyde NAD | D-Glyceraldehyde + Water + Nicotinamide adenine dinucleotide => D-glycerate + 2 proton + Nicotinamide adenine dinucleotide - reduced | cytosol | - | B776_RS0117960 or B776_RS0108905 or B776_RS0101140 or B776_RS0108185 or B776_RS0100175 | -
ENO: Enolase | D-Glycerate 2-phosphate <=> Water + Phosphoenolpyruvate | cytosol | 4.2.1.11 | 1221279.3.96_3.peg | -
PYK: Pyruvate Kinase | ADP + proton + Phosphoenolpyruvate => ATP + Pyruvate | cytosol | 2.7.1.40 | - | -
LDH_L: L-Lactate Dehydrogenase | L-lactate + Nicotinamide adenine dinucleotide <=> proton + Nicotinamide adenine dinucleotide - reduced + Pyruvate | cytosol | 1.1.1.27 | B776_RS0115095 | -
PPS: phosphoenolpyruvate synthase | ATP + Water + Pyruvate => AMP + 2 proton + Phosphoenolpyruvate + hydrogenphosphate | cytosol | 2.7.9.2 | B776_RS0102855 | -
FRUK: fructose-1-phosphate kinase | ATP + D-Fructose 1-phosphate => ADP + D-Fructose 1,6-bisphosphate + proton | cytosol | 2.7.1.56 | B776_RS0100840 and unknown gene | -
FBA: Fructose-Bisphosphate Aldolase | D-Fructose 1,6-bisphosphate <=> Dihydroxyacetone phosphate + Glyceraldehyde 3-phosphate | cytosol | 4.1.2.13 | 1221279.3.2148_5.peg | -
TPI: Triose-Phosphate Isomerase | Dihydroxyacetone phosphate <=> Glyceraldehyde 3-phosphate | cytosol | 5.3.1.1 | 1221279.3.1263_45.peg | -
GAPD: Glyceraldehyde-3-Phosphate Dehydrogenase | Glyceraldehyde 3-phosphate + Nicotinamide adenine dinucleotide + hydrogenphosphate <=> 3-Phospho-D-glyceroyl phosphate + proton + Nicotinamide adenine dinucleotide - reduced | cytosol | 1.2.1.12, 1.2.1.59 | 1221279.3.1508_13.peg or 1221279.3.922_11.peg | -
GAPD_NADP: D-Glyceraldehyde-3-phosphate:NADP+ oxidoreductase(phosphorylating) | Glyceraldehyde 3-phosphate + Nicotinamide adenine dinucleotide phosphate + hydrogenphosphate <=> 3-Phospho-D-glyceroyl phosphate + proton + Nicotinamide adenine dinucleotide phosphate - reduced | cytosol | 1.2.1.13, 1.2.1.59 | 1221279.3.1508_13.peg or 1221279.3.703_15.peg | -
PGK: Phosphoglycerate Kinase | 3-Phospho-D-glycerate + ATP <=> 3-Phospho-D-glyceroyl phosphate + ADP | cytosol | 2.7.2.3 | 1221279.3.2150_30.peg | -
FBP: Fructose-Bisphosphatase | D-Fructose 1,6-bisphosphate + Water => D-Fructose 6-phosphate + hydrogenphosphate | cytosol | 3.1.3.11 | 1221279.3.763_8.peg | -
G6PI3: beta-D-Glucose 6-phosphate ketol-isomerase | beta-D-glucose 6-phosphate <=> D-Fructose 6-phosphate | cytosol | 5.3.1.9 | B776_RS0115075 | -
PGI: Glucose-6-Phosphate Isomerase | D-Glucose 6-phosphate <=> D-Fructose 6-phosphate | cytosol | 5.3.1.9 | 1221279.3.2888_27.peg | -
PEPCK: Phosphoenolpyruvate Carboxykinase (GTP) | GTP + Oxaloacetate => Carbon dioxide + GDP + Phosphoenolpyruvate | cytosol | 4.1.1.32 | 1221279.3.837_21.peg | -
PFK_2: Phosphofructokinase | ATP + D-Tagatose 6-phosphate => ADP + proton + D-Tagatose 1,6-biphosphate | cytosol | 2.7.1.11 | unknown gene and B776_RS0100840 | -
PGM: Phosphoglycerate Mutase | D-Glycerate 2-phosphate <=> 3-Phospho-D-glycerate | cytosol | 5.4.2.1, 5.4.2.11, 5.4.2.12 | 1221279.3.1078_34.peg | -
PGMT: Phosphoglucomutase | D-Glucose 1-phosphate <=> D-Glucose 6-phosphate | cytosol | 5.4.2.2, 5.4.2.5, 5.4.2.8 | B776_RS0114170 | -
G6PI: alpha-D-Glucose 6-phosphate ketol-isomerase | D-Glucose 6-phosphate <=> beta-D-glucose 6-phosphate | cytosol | 5.3.1.9 | B776_RS0115075 | -

Genes: B776_RS0112150, B776_RS0108600, B776_RS0100190, B776_RS0110500, B776_RS0118275, B776_RS0117730, B776_RS0117960, B776_RS0108905, B776_RS0101140, B776_RS0108185, B776_RS0100175, 1221279.3.96_3.peg, 1221279.3.2148_5.peg, 1221279.3.763_8.peg, B776_RS0100840, B776_RS0115075, 1221279.3.1508_13.peg, 1221279.3.922_11.peg, 1221279.3.703_15.peg, B776_RS0115095, B776_RS0112245, B776_RS0104665, B776_RS0102175, B776_RS0110585, B776_RS0104660, 1221279.3.837_21.peg, 1221279.3.2888_27.peg, 1221279.3.2150_30.peg, 1221279.3.1078_34.peg, B776_RS0114170, B776_RS0102855, B776_RS0108895, 1221279.3.1263_45.peg